Fatty acid biosynthesis - Pseudomonas sp. CCOS 191
KEGG pathway psec00061
Organism: Pseudomonas sp. CCOS 191 (Prokaryotes > Bacteria > other Gammaproteobacteria > Pseudomonas)
Derived from the reference map by orthology, which does not show that the pathway is active here.
Class: Metabolism > Lipid metabolism

Fatty acid biosynthesis, elongation (module M00083, complete in this genome)
1. Acetyl-[acyl-carrier protein] + Malonyl-[acyl-carrier protein] => Acetoacetyl-[acp]. Acetyl-[acyl-carrier protein] + Malonyl-[acyl-carrier protein] <=> Acetoacetyl-[acp] + CO2 + Acyl-carrier protein (R04355, EC 2.3.1.179, 2.3.1.41). Catalysed by 3-oxoacyl-[acyl-carrier-protein] synthase I: CCOS191_0401, fabB (CCOS191_1632); 3-oxoacyl-[acyl-carrier-protein] synthase II: fabF (CCOS191_3763), CCOS191_0398.
2. Acetoacetyl-[acp] <=> (3R)-3-Hydroxybutanoyl-[acyl-carrier protein]. (3R)-3-Hydroxybutanoyl-[acyl-carrier protein] + NADP+ <=> Acetoacetyl-[acp] + NADPH + H+ (R04533, EC 1.1.1.100). Catalysed by 3-oxoacyl-[acyl-carrier protein] reductase: fabG2 (CCOS191_3765), CCOS191_2765, bdcA (CCOS191_3817), CCOS191_4011, fabG1 (CCOS191_0399), CCOS191_0793.
3. (3R)-3-Hydroxybutanoyl-[acyl-carrier protein] <=> But-2-enoyl-[acyl-carrier protein]. (3R)-3-Hydroxybutanoyl-[acyl-carrier protein] <=> But-2-enoyl-[acyl-carrier protein] + H2O (R04428, EC 4.2.1.59). Catalysed by 3-hydroxyacyl-[acyl-carrier protein] dehydratase / trans-2-decenoyl-[acyl-carrier protein] isomerase: fabA (CCOS191_1633); 3-hydroxyacyl-[acyl-carrier-protein] dehydratase: fabZ (CCOS191_1127).
4. But-2-enoyl-[acyl-carrier protein] <=> Butyryl-[acp]. Butyryl-[acp] + NAD+ <=> But-2-enoyl-[acyl-carrier protein] + NADH + H+ (R04429, EC 1.3.1.9). Catalysed by enoyl-[acyl-carrier protein] reductase / trans-2-enoyl-CoA reductase (NAD+): CCOS191_4525.
5. Butyryl-[acp] + Malonyl-[acyl-carrier protein] => 3-Oxohexanoyl-[acp]. Butyryl-[acp] + Malonyl-[acyl-carrier protein] <=> 3-Oxohexanoyl-[acp] + CO2 + Acyl-carrier protein (R04952, EC 2.3.1.179, 2.3.1.41). Catalysed by 3-oxoacyl-[acyl-carrier-protein] synthase I: CCOS191_0401, fabB; 3-oxoacyl-[acyl-carrier-protein] synthase II: fabF, CCOS191_0398.
6. 3-Oxohexanoyl-[acp] <=> (3R)-3-Hydroxyhexanoyl-[acyl-carrier protein]. (3R)-3-Hydroxyhexanoyl-[acyl-carrier protein] + NADP+ <=> 3-Oxohexanoyl-[acp] + NADPH + H+ (R04953, EC 1.1.1.100). Catalysed by 3-oxoacyl-[acyl-carrier protein] reductase: fabG2, CCOS191_2765, bdcA, CCOS191_4011, fabG1, CCOS191_0793.
7. (3R)-3-Hydroxyhexanoyl-[acyl-carrier protein] <=> trans-Hex-2-enoyl-[acp]. (3R)-3-Hydroxyhexanoyl-[acyl-carrier protein] <=> trans-Hex-2-enoyl-[acp] + H2O (R04954, EC 4.2.1.59). Catalysed by 3-hydroxyacyl-[acyl-carrier protein] dehydratase / trans-2-decenoyl-[acyl-carrier protein] isomerase: fabA; 3-hydroxyacyl-[acyl-carrier-protein] dehydratase: fabZ.
8. trans-Hex-2-enoyl-[acp] <=> Hexanoyl-[acp]. Hexanoyl-[acp] + NAD+ <=> trans-Hex-2-enoyl-[acp] + NADH + H+ (R04955, EC 1.3.1.9). Catalysed by enoyl-[acyl-carrier protein] reductase / trans-2-enoyl-CoA reductase (NAD+): CCOS191_4525.
9. Hexanoyl-[acp] + Malonyl-[acyl-carrier protein] => 3-Oxooctanoyl-[acp]. Hexanoyl-[acp] + Malonyl-[acyl-carrier protein] <=> 3-Oxooctanoyl-[acp] + CO2 + Acyl-carrier protein (R04957, EC 2.3.1.179, 2.3.1.41). Catalysed by 3-oxoacyl-[acyl-carrier-protein] synthase I: CCOS191_0401, fabB; 3-oxoacyl-[acyl-carrier-protein] synthase II: fabF, CCOS191_0398.
10. 3-Oxooctanoyl-[acp] <=> (3R)-3-Hydroxyoctanoyl-[acyl-carrier protein]. (3R)-3-Hydroxyoctanoyl-[acyl-carrier protein] + NADP+ <=> 3-Oxooctanoyl-[acp] + NADPH + H+ (R04536, EC 1.1.1.100). Catalysed by 3-oxoacyl-[acyl-carrier protein] reductase: fabG2, CCOS191_2765, bdcA, CCOS191_4011, fabG1, CCOS191_0793.
11. (3R)-3-Hydroxyoctanoyl-[acyl-carrier protein] <=> trans-Oct-2-enoyl-[acp]. (3R)-3-Hydroxyoctanoyl-[acyl-carrier protein] <=> trans-Oct-2-enoyl-[acp] + H2O (R04537, EC 4.2.1.59). Catalysed by 3-hydroxyacyl-[acyl-carrier protein] dehydratase / trans-2-decenoyl-[acyl-carrier protein] isomerase: fabA; 3-hydroxyacyl-[acyl-carrier-protein] dehydratase: fabZ.
12. trans-Oct-2-enoyl-[acp] <=> Octanoyl-[acp]. Octanoyl-[acp] + NAD+ <=> trans-Oct-2-enoyl-[acp] + NADH + H+ (R04958, EC 1.3.1.9). Catalysed by enoyl-[acyl-carrier protein] reductase / trans-2-enoyl-CoA reductase (NAD+): CCOS191_4525.
13. Octanoyl-[acp] + Malonyl-[acyl-carrier protein] => 3-Oxodecanoyl-[acp]. Octanoyl-[acp] + Malonyl-[acyl-carrier protein] <=> 3-Oxodecanoyl-[acp] + CO2 + Acyl-carrier protein (R04960, EC 2.3.1.179, 2.3.1.41). Catalysed by 3-oxoacyl-[acyl-carrier-protein] synthase I: CCOS191_0401, fabB; 3-oxoacyl-[acyl-carrier-protein] synthase II: fabF, CCOS191_0398.
14. 3-Oxodecanoyl-[acp] <=> (3R)-3-Hydroxydecanoyl-[acyl-carrier protein]. (3R)-3-Hydroxydecanoyl-[acyl-carrier protein] + NADP+ <=> 3-Oxodecanoyl-[acp] + NADPH (R04534, EC 1.1.1.100). Catalysed by 3-oxoacyl-[acyl-carrier protein] reductase: fabG2, CCOS191_2765, bdcA, CCOS191_4011, fabG1, CCOS191_0793.
15. (3R)-3-Hydroxydecanoyl-[acyl-carrier protein] <=> trans-Dec-2-enoyl-[acp]. (3R)-3-Hydroxydecanoyl-[acyl-carrier protein] <=> trans-Dec-2-enoyl-[acp] + H2O (R04535, EC 4.2.1.59). Catalysed by 3-hydroxyacyl-[acyl-carrier protein] dehydratase / trans-2-decenoyl-[acyl-carrier protein] isomerase: fabA; 3-hydroxyacyl-[acyl-carrier-protein] dehydratase: fabZ.
16. trans-Dec-2-enoyl-[acp] <=> Decanoyl-[acp]. Decanoyl-[acp] + NAD+ <=> trans-Dec-2-enoyl-[acp] + NADH + H+ (R04961, EC 1.3.1.9). Catalysed by enoyl-[acyl-carrier protein] reductase / trans-2-enoyl-CoA reductase (NAD+): CCOS191_4525.
17. Decanoyl-[acp] + Malonyl-[acyl-carrier protein] => 3-Oxododecanoyl-[acp]. Decanoyl-[acp] + Malonyl-[acyl-carrier protein] <=> 3-Oxododecanoyl-[acp] + CO2 + Acyl-carrier protein (R04963, EC 2.3.1.179, 2.3.1.41). Catalysed by 3-oxoacyl-[acyl-carrier-protein] synthase I: CCOS191_0401, fabB; 3-oxoacyl-[acyl-carrier-protein] synthase II: fabF, CCOS191_0398.
18. 3-Oxododecanoyl-[acp] <=> (3R)-3-Hydroxydodecanoyl-[acyl-carrier protein]. (3R)-3-Hydroxydodecanoyl-[acyl-carrier protein] + NADP+ <=> 3-Oxododecanoyl-[acp] + NADPH + H+ (R04964, EC 1.1.1.100). Catalysed by 3-oxoacyl-[acyl-carrier protein] reductase: fabG2, CCOS191_2765, bdcA, CCOS191_4011, fabG1, CCOS191_0793.
19. (3R)-3-Hydroxydodecanoyl-[acyl-carrier protein] <=> trans-Dodec-2-enoyl-[acp]. (3R)-3-Hydroxydodecanoyl-[acyl-carrier protein] <=> trans-Dodec-2-enoyl-[acp] + H2O (R04965, EC 4.2.1.59). Catalysed by 3-hydroxyacyl-[acyl-carrier protein] dehydratase / trans-2-decenoyl-[acyl-carrier protein] isomerase: fabA; 3-hydroxyacyl-[acyl-carrier-protein] dehydratase: fabZ.
20. trans-Dodec-2-enoyl-[acp] <=> Dodecanoyl-[acyl-carrier protein]. Dodecanoyl-[acyl-carrier protein] + NAD+ <=> trans-Dodec-2-enoyl-[acp] + NADH + H+ (R04724, EC 1.3.1.9). Catalysed by enoyl-[acyl-carrier protein] reductase / trans-2-enoyl-CoA reductase (NAD+): CCOS191_4525.
21. Dodecanoyl-[acyl-carrier protein] + Malonyl-[acyl-carrier protein] => 3-Oxotetradecanoyl-[acp]. Dodecanoyl-[acyl-carrier protein] + Malonyl-[acyl-carrier protein] <=> 3-Oxotetradecanoyl-[acp] + CO2 + Acyl-carrier protein (R04726, EC 2.3.1.179, 2.3.1.41). Catalysed by 3-oxoacyl-[acyl-carrier-protein] synthase I: CCOS191_0401, fabB; 3-oxoacyl-[acyl-carrier-protein] synthase II: fabF, CCOS191_0398.
22. 3-Oxotetradecanoyl-[acp] <=> (3R)-3-Hydroxytetradecanoyl-[acyl-carrier protein]. (3R)-3-Hydroxytetradecanoyl-[acyl-carrier protein] + NADP+ <=> 3-Oxotetradecanoyl-[acp] + NADPH + H+ (R04566, EC 1.1.1.100). Catalysed by 3-oxoacyl-[acyl-carrier protein] reductase: fabG2, CCOS191_2765, bdcA, CCOS191_4011, fabG1, CCOS191_0793.
23. (3R)-3-Hydroxytetradecanoyl-[acyl-carrier protein] <=> trans-Tetradec-2-enoyl-[acp]. (3R)-3-Hydroxytetradecanoyl-[acyl-carrier protein] <=> trans-Tetradec-2-enoyl-[acp] + H2O (R04568, EC 4.2.1.59). Catalysed by 3-hydroxyacyl-[acyl-carrier protein] dehydratase / trans-2-decenoyl-[acyl-carrier protein] isomerase: fabA; 3-hydroxyacyl-[acyl-carrier-protein] dehydratase: fabZ.
24. trans-Tetradec-2-enoyl-[acp] <=> Tetradecanoyl-[acp]. Tetradecanoyl-[acp] + NAD+ <=> trans-Tetradec-2-enoyl-[acp] + NADH + H+ (R04966, EC 1.3.1.9). Catalysed by enoyl-[acyl-carrier protein] reductase / trans-2-enoyl-CoA reductase (NAD+): CCOS191_4525.
25. Tetradecanoyl-[acp] + Malonyl-[acyl-carrier protein] => 3-Oxohexadecanoyl-[acp]. Tetradecanoyl-[acp] + Malonyl-[acyl-carrier protein] <=> 3-Oxohexadecanoyl-[acp] + CO2 + Acyl-carrier protein (R04968, EC 2.3.1.179, 2.3.1.41). Catalysed by 3-oxoacyl-[acyl-carrier-protein] synthase I: CCOS191_0401, fabB; 3-oxoacyl-[acyl-carrier-protein] synthase II: fabF, CCOS191_0398.
26. 3-Oxohexadecanoyl-[acp] <=> (3R)-3-Hydroxypalmitoyl-[acyl-carrier protein]. (3R)-3-Hydroxypalmitoyl-[acyl-carrier protein] + NADP+ <=> 3-Oxohexadecanoyl-[acp] + NADPH + H+ (R04543, EC 1.1.1.100). Catalysed by 3-oxoacyl-[acyl-carrier protein] reductase: fabG2, CCOS191_2765, bdcA, CCOS191_4011, fabG1, CCOS191_0793.
27. (3R)-3-Hydroxypalmitoyl-[acyl-carrier protein] <=> trans-Hexadec-2-enoyl-[acp]. (3R)-3-Hydroxypalmitoyl-[acyl-carrier protein] <=> trans-Hexadec-2-enoyl-[acp] + H2O (R04544, EC 4.2.1.59). Catalysed by 3-hydroxyacyl-[acyl-carrier protein] dehydratase / trans-2-decenoyl-[acyl-carrier protein] isomerase: fabA; 3-hydroxyacyl-[acyl-carrier-protein] dehydratase: fabZ.
28. trans-Hexadec-2-enoyl-[acp] <=> Hexadecanoyl-[acp]. Hexadecanoyl-[acp] + NAD+ <=> trans-Hexadec-2-enoyl-[acp] + NADH + H+ (R04969, EC 1.3.1.9). Catalysed by enoyl-[acyl-carrier protein] reductase / trans-2-enoyl-CoA reductase (NAD+): CCOS191_4525.

Fatty acid biosynthesis, initiation (module M00082, complete in this genome)
1. Acetyl-CoA <=> Malonyl-CoA. ATP + Acetyl-CoA + HCO3- <=> ADP + Orthophosphate + Malonyl-CoA (R00742, EC 6.4.1.2). Catalysed by acetyl-CoA carboxylase, biotin carboxylase subunit: accC2 (CCOS191_2254), accC1 (CCOS191_0751); acetyl-CoA carboxylase carboxyl transferase subunit alpha: accA (CCOS191_1132); acetyl-CoA carboxylase carboxyl transferase subunit beta: accD (CCOS191_3640); acetyl-CoA carboxylase biotin carboxyl carrier protein: accB (CCOS191_0752), CCOS191_2253.
2. Malonyl-CoA => Malonyl-[acyl-carrier protein]. Malonyl-CoA + Acyl-carrier protein <=> CoA + Malonyl-[acyl-carrier protein] (R01626, EC 2.3.1.39). Catalysed by [acyl-carrier-protein] S-malonyltransferase: fabD (CCOS191_3766).
3. From the substrate of step 1: Acetyl-CoA => Acetyl-[acyl-carrier protein]. Reaction R01624. No gene is listed for this step.
4. Acetyl-[acyl-carrier protein] + Malonyl-[acyl-carrier protein] => Acetoacetyl-[acp]. Reaction R04355 (CCOS191_0401, fabB, fabF, CCOS191_0398), as in step 1 of module M00083.
Alternative to steps 3-4: Acetyl-CoA + Malonyl-[acyl-carrier protein] => Acetoacetyl-[acp]. Acetyl-CoA + Malonyl-[acyl-carrier protein] <=> Acetoacetyl-[acp] + CoA + CO2 (R10707, EC 2.3.1.180). Catalysed by 3-oxoacyl-[acyl-carrier-protein] synthase III: CCOS191_1489.

Further reactions
Hexadecanoic acid => Palmitoyl-CoA. ATP + Hexadecanoic acid + CoA <=> AMP + Palmitoyl-CoA + Diphosphate (R01280, EC 6.2.1.3). Catalysed by long-chain-fatty-acid---CoA ligase: fadD1 (CCOS191_3930), fadD2 (CCOS191_3931), CCOS191_4040.
Acyl-[acyl-carrier protein] + Malonyl-[acyl-carrier protein] => 3-Oxoacyl-[acyl-carrier protein]. Acyl-[acyl-carrier protein] + Malonyl-[acyl-carrier protein] <=> 3-Oxoacyl-[acyl-carrier protein] + CO2 + Acyl-carrier protein (R02768, EC 2.3.1.179, 2.3.1.41). Catalysed by 3-oxoacyl-[acyl-carrier-protein] synthase I: CCOS191_0401, fabB; 3-oxoacyl-[acyl-carrier-protein] synthase II: fabF, CCOS191_0398.
3-Oxoacyl-[acyl-carrier protein] <=> (3R)-3-Hydroxyacyl-[acyl-carrier protein]. (3R)-3-Hydroxyacyl-[acyl-carrier protein] + NADP+ <=> 3-Oxoacyl-[acyl-carrier protein] + NADPH + H+ (R02767, EC 1.1.1.100). Catalysed by 3-oxoacyl-[acyl-carrier protein] reductase: fabG2, CCOS191_2765, bdcA, CCOS191_4011, fabG1, CCOS191_0793.
(3R)-3-Hydroxyacyl-[acyl-carrier protein] <=> trans-2,3-Dehydroacyl-[acyl-carrier protein]. (3R)-3-Hydroxyacyl-[acyl-carrier protein] <=> trans-2,3-Dehydroacyl-[acyl-carrier protein] + H2O (R10208, EC 4.2.1.59). Catalysed by 3-hydroxyacyl-[acyl-carrier protein] dehydratase / trans-2-decenoyl-[acyl-carrier protein] isomerase: fabA; 3-hydroxyacyl-[acyl-carrier-protein] dehydratase: fabZ.
trans-2,3-Dehydroacyl-[acyl-carrier protein] <=> Acyl-[acyl-carrier protein]. Acyl-[acyl-carrier protein] + NAD+ <=> trans-2,3-Dehydroacyl-[acyl-carrier protein] + NADH + H+ (R01403, EC 1.3.1.9). Catalysed by enoyl-[acyl-carrier protein] reductase / trans-2-enoyl-CoA reductase (NAD+): CCOS191_4525.
Hexadecanoyl-[acp] + Malonyl-[acyl-carrier protein] => 3-Oxostearoyl-[acp]. Hexadecanoyl-[acp] + Malonyl-[acyl-carrier protein] <=> 3-Oxostearoyl-[acp] + Acyl-carrier protein + CO2 (R07762, EC 2.3.1.179, 2.3.1.41). Catalysed by 3-oxoacyl-[acyl-carrier-protein] synthase I: CCOS191_0401, fabB; 3-oxoacyl-[acyl-carrier-protein] synthase II: fabF, CCOS191_0398.
3-Oxostearoyl-[acp] <=> (3R)-3-Hydroxyoctadecanoyl-[acyl-carrier protein]. 3-Oxostearoyl-[acp] + NADPH + H+ <=> (3R)-3-Hydroxyoctadecanoyl-[acyl-carrier protein] + NADP+ (R07763, EC 1.1.1.100). Catalysed by 3-oxoacyl-[acyl-carrier protein] reductase: fabG2, CCOS191_2765, bdcA, CCOS191_4011, fabG1, CCOS191_0793.
(3R)-3-Hydroxyoctadecanoyl-[acyl-carrier protein] <=> (2E)-Octadecenoyl-[acp]. (3R)-3-Hydroxyoctadecanoyl-[acyl-carrier protein] <=> (2E)-Octadecenoyl-[acp] + H2O (R07764, EC 2.3.1.-, 4.2.1.-). Catalysed by 3-hydroxyacyl-[acyl-carrier-protein] dehydratase: fabZ.
trans-Dec-2-enoyl-[acp] <=> cis-Dec-3-enoyl-[acp] (R07639, EC 5.3.3.14). Catalysed by 3-hydroxyacyl-[acyl-carrier protein] dehydratase / trans-2-decenoyl-[acyl-carrier protein] isomerase: fabA.
Long-chain fatty acid => Long-chain acyl-CoA. ATP + Long-chain fatty acid + CoA <=> AMP + Diphosphate + Long-chain acyl-CoA (R00390, EC 6.2.1.3). Catalysed by long-chain-fatty-acid---CoA ligase: fadD1, fadD2, CCOS191_4040.

Other genes on the map
CCOS191_3459: hypothetical protein [K02078]
CCOS191_3764: hypothetical protein [K02078]
CCOS191_4039: hypothetical protein [K02078]
CCOS191_0412: hypothetical protein [K02078]
CCOS191_0413: hypothetical protein [K02078]

Modules complete in this genome
beta-Oxidation, acyl-CoA synthesis (M00086)
Fatty acid biosynthesis, initiation (M00082)
Fatty acid biosynthesis, elongation (M00083)
